eco_Lim_v1 (matthewmoore1/Limonene-Project): Purine and Pyrimidine Biosynthesis
Organism: Escherichia coli str. K-12 substr. MG1655
25 reactions and 22 genes.
The model file names no subsystems; reactions are grouped by the subsystem or pathway that their identifiers have in BiGG, VMH, KEGG or MetaCyc, so a group may be only a fragment of its pathway.

- 5-amino-1-(5-phospho-D-ribosyl)imidazole-4-carboxylate <-> 5-phosphoribosyl-5-carboxyaminoimidazole in the cytoplasm. phosphoribosylaminoimidazole carboxylase (mutase rxn) (EC 5.4.99.18), encoded by purE.
- L-Aspartate + Carbamoyl phosphate -> N-Carbamoyl-L-aspartate + H+ + Phosphate in the cytoplasm. aspartate carbamoyltransferase (EC 2.1.3.2), encoded by (pyrI and pyrB) or pyrB.
- (S)-Dihydroorotate + H2O <-> N-Carbamoyl-L-aspartate + H+ in the cytoplasm. dihydroorotase (EC 3.5.2.3), encoded by pyrC.
- ATP + L-Glutamine + H2O + UTP -> ADP + CTP + L-Glutamate + 2 H+ + Phosphate in the cytoplasm. CTP synthase (glutamine) (EC 6.3.4.2), encoded by pyrG.
- (S)-Dihydroorotate + Ubiquinone-8 -> Orotate + Ubiquinol-8 in the cytoplasm. dihydoorotic acid dehydrogenase (quinone8), encoded by pyrD.
- Orotidine 5'-phosphate + Diphosphate <-> Orotate + 5-Phospho-alpha-D-ribose 1-diphosphate in the cytoplasm. orotate phosphoribosyltransferase (EC 2.4.2.10), encoded by pyrE.
- L-Glutamine + H2O + 5-Phospho-alpha-D-ribose 1-diphosphate -> L-Glutamate + Diphosphate + 5-Phospho-beta-D-ribosylamine in the cytoplasm. glutamine phosphoribosyldiphosphate amidotransferase (EC 2.4.2.14), encoded by purF.
- ATP + Glycine + 5-Phospho-beta-D-ribosylamine <-> ADP + N1-(5-Phospho-D-ribosyl)glycinamide + H+ + Phosphate in the cytoplasm. phosphoribosylglycinamide synthase (EC 6.3.4.13), encoded by purD.
- 10-Formyltetrahydrofolate + N1-(5-Phospho-D-ribosyl)glycinamide <-> N2-Formyl-N1-(5-phospho-D-ribosyl)glycinamide + H+ + 5,6,7,8-Tetrahydrofolate in the cytoplasm. phosphoribosylglycinamide formyltransferase (EC 2.1.2.2), encoded by purN.
- ATP + N2-Formyl-N1-(5-phospho-D-ribosyl)glycinamide + L-Glutamine + H2O -> ADP + 2-(Formamido)-N1-(5-phospho-D-ribosyl)acetamidine + L-Glutamate + H+ + Phosphate in the cytoplasm. phosphoribosylformylglycinamidine synthase (EC 6.3.5.3), encoded by purL.
- ATP + 2-(Formamido)-N1-(5-phospho-D-ribosyl)acetamidine -> ADP + 5-amino-1-(5-phospho-D-ribosyl)imidazole + 2 H+ + Phosphate in the cytoplasm. phosphoribosylaminoimidazole synthase (EC 6.3.3.1), encoded by purM.
- 5-amino-1-(5-phospho-D-ribosyl)imidazole + ATP + Bicarbonate -> 5-phosphoribosyl-5-carboxyaminoimidazole + ADP + H+ + Phosphate in the cytoplasm. phosphoribosylaminoimidazole carboxylase (EC 6.3.4.18), encoded by purK.
- 10-Formyltetrahydrofolate + 5-Amino-1-(5-Phospho-D-ribosyl)imidazole-4-carboxamide <-> 5-Formamido-1-(5-phospho-D-ribosyl)imidazole-4-carboxamide + 5,6,7,8-Tetrahydrofolate in the cytoplasm. phosphoribosylaminoimidazolecarboxamide formyltransferase (EC 2.1.2.3), encoded by purH.
- H2O + IMP <-> 5-Formamido-1-(5-phospho-D-ribosyl)imidazole-4-carboxamide in the cytoplasm. IMP cyclohydrolase (EC 2.1.2.3, 3.5.4.10), encoded by purH.
- ATP + Formate + N1-(5-Phospho-D-ribosyl)glycinamide -> ADP + N2-Formyl-N1-(5-phospho-D-ribosyl)glycinamide + H+ + Phosphate in the cytoplasm. GAR transformylase-T (EC 2.1.2, 2.1.2.-), encoded by purT.
- (S)-Dihydroorotate + Menaquinone 8 -> Menaquinol 8 + Orotate in the cytoplasm. dihydroorotic acid (menaquinone-8), encoded by pyrD.
- H+ + Orotidine 5'-phosphate -> CO2 + UMP in the cytoplasm. orotidine-5'-phosphate decarboxylase (EC 4.1.1.23), encoded by pyrF.
- 5-amino-1-(5-phospho-D-ribosyl)imidazole-4-carboxylate + L-Aspartate + ATP -> (S)-2-[5-Amino-1-(5-phospho-D-ribosyl)imidazole-4-carboxamido]succinate + ADP + H+ + Phosphate in the cytoplasm. phosphoribosylaminoimidazolesuccinocarboxamide synthase (EC 6.3.2.6), encoded by purC.
- (S)-2-[5-Amino-1-(5-phospho-D-ribosyl)imidazole-4-carboxamido]succinate <-> 5-Amino-1-(5-Phospho-D-ribosyl)imidazole-4-carboxamide + Fumarate in the cytoplasm. adenylosuccinate lyase (EC 4.3.2.2), encoded by purB.
- N6-(1,2-Dicarboxyethyl)-AMP <-> AMP + Fumarate in the cytoplasm. adenylsuccinate lyase (EC 4.3.2.2), encoded by purB.
- (S)-Dihydroorotate + Fumarate -> Orotate + Succinate in the cytoplasm. Fumarate dependent DHORD (EC 1.3.98.1), no gene assigned.
- L-Aspartate + GTP + IMP -> N6-(1,2-Dicarboxyethyl)-AMP + GDP + 2 H+ + Phosphate in the cytoplasm. adenylosuccinate synthase (EC 6.3.4.4), encoded by purA.
- GMP + 2 H+ + NADPH -> IMP + NADP+ + Ammonium in the cytoplasm. GMP reductase (EC 1.7.1.7), encoded by guaC.
- H2O + IMP + NAD+ -> H+ + NADH + Xanthosine 5'-phosphate in the cytoplasm. IMP dehydrogenase (EC 1.1.1.205), encoded by guaB.
- ATP + L-Glutamine + H2O + Xanthosine 5'-phosphate -> AMP + L-Glutamate + GMP + 2 H+ + Diphosphate in the cytoplasm. GMP synthase (EC 6.3.5.2), encoded by guaA.

Genes: purB, purA, purH, purK, purE, pyrI, pyrB, pyrG, pyrD, pyrC, purN, purT, purF, guaC, guaA, guaB, pyrF, pyrE, purD, purM, purC, purL